modelKMX_PHO (edkerk/pcSecYeastSpecies): Reactions with no subsystem (part 53 of 106)
Organism: an organism or community that the file does not name
17128 reactions and 738 genes.

11909. r_KLMA_10483_subunit_degradation
   978 ATP + 978 H2O + KLMA 10483 subunit → 978 H+ + 978 ADP + 978 phosphate + 41 L-glycine + 60 L-serine + 56 L-glutamate + 28 L-glutamine + 44 L-aspartate + 54 L-alanine + 44 L-asparagine + 30 L-arginine + 39 L-threonine + 10 L-cysteine + 13 L-tryptophan + 10 L-methionine + 71 L-leucine + 50 L-valine + 37 L-isoleucine + 53 L-lysine + 31 L-proline + 17 L-histidine + 29 L-phenylalanine + 37 L-tyrosine  (cytoplasm)

11910. KLMA_10488 folding into c
   KLMA 10488 peptide → KLMA 10488 folding  (cytoplasm)

11911. KLMA_10488 Misfolding
   KLMA 10488 folding → KLMA 10488 misfolding  (cytoplasm)

11912. KLMA_10488 Misfolding
   KLMA 10488 misfolding → KLMA 10488 subunit  (cytoplasm)

11913. r_KLMA_10488_subunit_degradation
   318 ATP + 318 H2O + KLMA 10488 subunit → 318 H+ + 318 ADP + 318 phosphate + 13 L-glycine + 17 L-serine + 23 L-glutamate + 9 L-glutamine + 13 L-aspartate + 16 L-alanine + 7 L-asparagine + 19 L-arginine + 12 L-threonine + 3 L-cysteine + L-tryptophan + 9 L-methionine + 24 L-leucine + 18 L-valine + 15 L-isoleucine + 16 L-lysine + 10 L-proline + 7 L-histidine + 8 L-phenylalanine + 6 L-tyrosine  (cytoplasm)

11914. KLMA_10498 signal peptide recognition
   KLMA 10498 peptide → KLMA 10498 translocate 1  (cytoplasm)

11915. KLMA_10498 signal peptide recognition
   KLMA 10498 translocate 1 → KLMA 10498 translocate 2  (cytoplasm)

11916. Biding of KLMA_10498-SRPC-SRC to the translocator SEC61C SRCPC and SRC dissociation
   2 H2O + 2 GTP + KLMA 10498 translocate 2 → H+ + 2 phosphate + 2 GDP + KLMA 10498 translocate 3  (cytoplasm)

11917. Biding of KLMA_10498-SRPC-SRC to the translocator SEC61C alternative SRCPC and SRC dissociation
   2 H2O + 2 GTP + KLMA 10498 translocate 2 → H+ + 2 phosphate + 2 GDP + KLMA 10498 translocate 3  (cytoplasm)

11918. KLMA_10505 folding into c
   KLMA 10505 peptide → KLMA 10505 folding  (cytoplasm)

11919. KLMA_10505 Misfolding
   KLMA 10505 folding → KLMA 10505 misfolding  (cytoplasm)

11920. KLMA_10505 Misfolding
   KLMA 10505 misfolding → KLMA 10505 subunit  (cytoplasm)

11921. r_KLMA_10505_subunit_degradation
   661 ATP + 661 H2O + KLMA 10505 subunit → 661 H+ + 661 ADP + 661 phosphate + 41 L-glycine + 30 L-serine + 33 L-glutamate + 14 L-glutamine + 32 L-aspartate + 43 L-alanine + 31 L-asparagine + 33 L-arginine + 21 L-threonine + 14 L-cysteine + 15 L-methionine + 37 L-leucine + 42 L-valine + 28 L-isoleucine + 23 L-lysine + 18 L-proline + 10 L-histidine + 20 L-phenylalanine + 25 L-tyrosine  (cytoplasm)

11922. KLMA_10506_Post_translation_PSTA_sec_RAC_complex
   KLMA 10506 peptide → KLMA 10506 translocate 1  (cytoplasm)

11923. KLMA_10506_Post_translation_PSTA_sec_Ssa1_Ydj1_Snl1_complex
   ATP + H2O + KLMA 10506 translocate 1 → H+ + ADP + phosphate + KLMA 10506 translocate 2  (cytoplasm)

11924. KLMA_10506_Post_translation_PSTA_sec_SEC61SEC63C_complex
   KLMA 10506 translocate 2 → KLMA 10506 translocate 3  (cytoplasm)

11925. KLMA_10508 signal peptide recognition
   KLMA 10508 peptide → KLMA 10508 translocate 1  (cytoplasm)

11926. KLMA_10508 signal peptide recognition
   KLMA 10508 translocate 1 → KLMA 10508 translocate 2  (cytoplasm)

11927. Biding of KLMA_10508-SRPC-SRC to the translocator SEC61C SRCPC and SRC dissociation
   2 H2O + 2 GTP + KLMA 10508 translocate 2 → H+ + 2 phosphate + 2 GDP + KLMA 10508 translocate 3  (cytoplasm)

11928. Biding of KLMA_10508-SRPC-SRC to the translocator SEC61C alternative SRCPC and SRC dissociation
   2 H2O + 2 GTP + KLMA 10508 translocate 2 → H+ + 2 phosphate + 2 GDP + KLMA 10508 translocate 3  (cytoplasm)

11929. KLMA_10511 folding into c
   KLMA 10511 peptide → KLMA 10511 folding  (cytoplasm)

11930. KLMA_10511 Misfolding
   KLMA 10511 folding → KLMA 10511 misfolding  (cytoplasm)

11931. KLMA_10511 Misfolding
   KLMA 10511 misfolding → KLMA 10511 subunit  (cytoplasm)

11932. r_KLMA_10511_subunit_degradation
   635 ATP + 635 H2O + KLMA 10511 subunit → 635 H+ + 635 ADP + 635 phosphate + 16 L-glycine + 43 L-serine + 36 L-glutamate + 27 L-glutamine + 25 L-aspartate + 24 L-alanine + 27 L-asparagine + 26 L-arginine + 29 L-threonine + 19 L-cysteine + 8 L-tryptophan + 16 L-methionine + 54 L-leucine + 26 L-valine + 16 L-isoleucine + 34 L-lysine + 19 L-proline + 15 L-histidine + 15 L-phenylalanine + 15 L-tyrosine  (cytoplasm)

11933. KLMA_10513 folding into c
   KLMA 10513 peptide → KLMA 10513 folding  (cytoplasm)

11934. KLMA_10513 Misfolding
   KLMA 10513 folding → KLMA 10513 misfolding  (cytoplasm)

11935. KLMA_10513 Misfolding
   KLMA 10513 misfolding → KLMA 10513 subunit  (cytoplasm)

11936. r_KLMA_10513_subunit_degradation
   309 ATP + 309 H2O + KLMA 10513 subunit → 309 H+ + 309 ADP + 309 phosphate + 15 L-glycine + 10 L-serine + 16 L-glutamate + 20 L-glutamine + 13 L-aspartate + 16 L-alanine + 3 L-asparagine + 17 L-arginine + 12 L-threonine + 4 L-cysteine + L-tryptophan + 6 L-methionine + 25 L-leucine + 20 L-valine + 6 L-isoleucine + 16 L-lysine + 15 L-proline + 10 L-histidine + 4 L-phenylalanine + 10 L-tyrosine  (cytoplasm)

11937. KLMA_10514 folding into c
   KLMA 10514 peptide → KLMA 10514 folding  (cytoplasm)

11938. KLMA_10514 Misfolding
   KLMA 10514 folding → KLMA 10514 misfolding  (cytoplasm)

11939. KLMA_10514 Misfolding
   KLMA 10514 misfolding → KLMA 10514 subunit  (cytoplasm)

11940. r_KLMA_10514_subunit_degradation
   486 ATP + 486 H2O + KLMA 10514 subunit → 486 H+ + 486 ADP + 486 phosphate + 34 L-glycine + 20 L-serine + 29 L-glutamate + 11 L-glutamine + 19 L-aspartate + 26 L-alanine + 16 L-asparagine + 17 L-arginine + 23 L-threonine + 4 L-cysteine + 8 L-tryptophan + 9 L-methionine + 32 L-leucine + 27 L-valine + 20 L-isoleucine + 27 L-lysine + 21 L-proline + 2 L-histidine + 14 L-phenylalanine + 16 L-tyrosine  (cytoplasm)

11941. KLMA_10516 signal peptide recognition
   KLMA 10516 peptide → KLMA 10516 translocate 1  (cytoplasm)

11942. KLMA_10516 signal peptide recognition
   KLMA 10516 translocate 1 → KLMA 10516 translocate 2  (cytoplasm)

11943. Biding of KLMA_10516-SRPC-SRC to the translocator SEC61C SRCPC and SRC dissociation
   2 H2O + 2 GTP + KLMA 10516 translocate 2 → H+ + 2 phosphate + 2 GDP + KLMA 10516 translocate 3  (cytoplasm)

11944. Biding of KLMA_10516-SRPC-SRC to the translocator SEC61C alternative SRCPC and SRC dissociation
   2 H2O + 2 GTP + KLMA 10516 translocate 2 → H+ + 2 phosphate + 2 GDP + KLMA 10516 translocate 3  (cytoplasm)

11945. KLMA_10518 signal peptide recognition
   KLMA 10518 peptide → KLMA 10518 translocate 1  (cytoplasm)

11946. KLMA_10518 signal peptide recognition
   KLMA 10518 translocate 1 → KLMA 10518 translocate 2  (cytoplasm)

11947. Biding of KLMA_10518-SRPC-SRC to the translocator SEC61C SRCPC and SRC dissociation
   2 H2O + 2 GTP + KLMA 10518 translocate 2 → H+ + 2 phosphate + 2 GDP + KLMA 10518 translocate 3  (cytoplasm)

11948. Biding of KLMA_10518-SRPC-SRC to the translocator SEC61C alternative SRCPC and SRC dissociation
   2 H2O + 2 GTP + KLMA 10518 translocate 2 → H+ + 2 phosphate + 2 GDP + KLMA 10518 translocate 3  (cytoplasm)

11949. KLMA_10519 signal peptide recognition
   KLMA 10519 peptide → KLMA 10519 translocate 1  (cytoplasm)

11950. KLMA_10519 signal peptide recognition
   KLMA 10519 translocate 1 → KLMA 10519 translocate 2  (cytoplasm)

11951. Biding of KLMA_10519-SRPC-SRC to the translocator SEC61C SRCPC and SRC dissociation
   2 H2O + 2 GTP + KLMA 10519 translocate 2 → H+ + 2 phosphate + 2 GDP + KLMA 10519 translocate 3  (cytoplasm)

11952. Biding of KLMA_10519-SRPC-SRC to the translocator SEC61C alternative SRCPC and SRC dissociation
   2 H2O + 2 GTP + KLMA 10519 translocate 2 → H+ + 2 phosphate + 2 GDP + KLMA 10519 translocate 3  (cytoplasm)

11953. KLMA_10524 folding into c
   KLMA 10524 peptide → KLMA 10524 folding  (cytoplasm)

11954. KLMA_10524 Misfolding
   KLMA 10524 folding → KLMA 10524 misfolding  (cytoplasm)

11955. KLMA_10524 Misfolding
   KLMA 10524 misfolding → KLMA 10524 subunit  (cytoplasm)

11956. r_KLMA_10524_subunit_degradation
   596 ATP + 596 H2O + KLMA 10524 subunit → 596 H+ + 596 ADP + 596 phosphate + 27 L-glycine + 26 L-serine + 50 L-glutamate + 23 L-glutamine + 23 L-aspartate + 27 L-alanine + 23 L-asparagine + 21 L-arginine + 14 L-threonine + 9 L-cysteine + 6 L-tryptophan + 8 L-methionine + 39 L-leucine + 37 L-valine + 20 L-isoleucine + 43 L-lysine + 17 L-proline + 8 L-histidine + 18 L-phenylalanine + 21 L-tyrosine  (cytoplasm)

11957. KLMA_10527 signal peptide recognition
   KLMA 10527 peptide → KLMA 10527 translocate 1  (cytoplasm)

11958. KLMA_10527 signal peptide recognition
   KLMA 10527 translocate 1 → KLMA 10527 translocate 2  (cytoplasm)

11959. Biding of KLMA_10527-SRPC-SRC to the translocator SEC61C SRCPC and SRC dissociation
   2 H2O + 2 GTP + KLMA 10527 translocate 2 → H+ + 2 phosphate + 2 GDP + KLMA 10527 translocate 3  (cytoplasm)

11960. Biding of KLMA_10527-SRPC-SRC to the translocator SEC61C alternative SRCPC and SRC dissociation
   2 H2O + 2 GTP + KLMA 10527 translocate 2 → H+ + 2 phosphate + 2 GDP + KLMA 10527 translocate 3  (cytoplasm)

11961. KLMA_10532_Post_translation_PSTA_sec_RAC_complex
   KLMA 10532 peptide → KLMA 10532 translocate 1  (cytoplasm)

11962. KLMA_10532_Post_translation_PSTA_sec_Ssa1_Ydj1_Snl1_complex
   ATP + H2O + KLMA 10532 translocate 1 → H+ + ADP + phosphate + KLMA 10532 translocate 2  (cytoplasm)

11963. KLMA_10532_Post_translation_PSTA_sec_SEC61SEC63C_complex
   KLMA 10532 translocate 2 → KLMA 10532 translocate 3  (cytoplasm)

11964. KLMA_10537 folding into c
   KLMA 10537 peptide → KLMA 10537 folding  (cytoplasm)

11965. KLMA_10537 Misfolding
   KLMA 10537 folding → KLMA 10537 misfolding  (cytoplasm)

11966. KLMA_10537 Misfolding
   KLMA 10537 misfolding → KLMA 10537 subunit  (cytoplasm)

11967. r_KLMA_10537_subunit_degradation
   761 ATP + 761 H2O + KLMA 10537 subunit → 761 H+ + 761 ADP + 761 phosphate + 28 L-glycine + 49 L-serine + 39 L-glutamate + 30 L-glutamine + 48 L-aspartate + 26 L-alanine + 35 L-asparagine + 33 L-arginine + 30 L-threonine + 4 L-cysteine + 9 L-tryptophan + 8 L-methionine + 45 L-leucine + 31 L-valine + 29 L-isoleucine + 34 L-lysine + 31 L-proline + 23 L-histidine + 33 L-phenylalanine + 22 L-tyrosine  (cytoplasm)

11968. KLMA_10540 folding into c
   KLMA 10540 peptide → KLMA 10540 folding  (cytoplasm)

11969. KLMA_10540 Misfolding
   KLMA 10540 folding → KLMA 10540 misfolding  (cytoplasm)

11970. KLMA_10540 Misfolding
   KLMA 10540 misfolding → KLMA 10540 subunit  (cytoplasm)

11971. r_KLMA_10540_subunit_degradation
   540 ATP + 540 H2O + KLMA 10540 subunit → 540 H+ + 540 ADP + 540 phosphate + 37 L-glycine + 23 L-serine + 23 L-glutamate + 9 L-glutamine + 30 L-aspartate + 43 L-alanine + 19 L-asparagine + 10 L-arginine + 21 L-threonine + L-cysteine + 2 L-tryptophan + 3 L-methionine + 41 L-leucine + 42 L-valine + 22 L-isoleucine + 40 L-lysine + 17 L-proline + 8 L-histidine + 20 L-phenylalanine + 6 L-tyrosine  (cytoplasm)

11972. KLMA_10545 signal peptide recognition
   KLMA 10545 peptide → KLMA 10545 translocate 1  (cytoplasm)

11973. KLMA_10545 signal peptide recognition
   KLMA 10545 translocate 1 → KLMA 10545 translocate 2  (cytoplasm)

11974. Biding of KLMA_10545-SRPC-SRC to the translocator SEC61C SRCPC and SRC dissociation
   2 H2O + 2 GTP + KLMA 10545 translocate 2 → H+ + 2 phosphate + 2 GDP + KLMA 10545 translocate 3  (cytoplasm)

11975. Biding of KLMA_10545-SRPC-SRC to the translocator SEC61C alternative SRCPC and SRC dissociation
   2 H2O + 2 GTP + KLMA 10545 translocate 2 → H+ + 2 phosphate + 2 GDP + KLMA 10545 translocate 3  (cytoplasm)

11976. KLMA_10546 signal peptide recognition
   KLMA 10546 peptide → KLMA 10546 translocate 1  (cytoplasm)

11977. KLMA_10546 signal peptide recognition
   KLMA 10546 translocate 1 → KLMA 10546 translocate 2  (cytoplasm)

11978. Biding of KLMA_10546-SRPC-SRC to the translocator SEC61C SRCPC and SRC dissociation
   2 H2O + 2 GTP + KLMA 10546 translocate 2 → H+ + 2 phosphate + 2 GDP + KLMA 10546 translocate 3  (cytoplasm)

11979. Biding of KLMA_10546-SRPC-SRC to the translocator SEC61C alternative SRCPC and SRC dissociation
   2 H2O + 2 GTP + KLMA 10546 translocate 2 → H+ + 2 phosphate + 2 GDP + KLMA 10546 translocate 3  (cytoplasm)

11980. KLMA_10547 signal peptide recognition
   KLMA 10547 peptide → KLMA 10547 translocate 1  (cytoplasm)

11981. KLMA_10547 signal peptide recognition
   KLMA 10547 translocate 1 → KLMA 10547 translocate 2  (cytoplasm)

11982. Biding of KLMA_10547-SRPC-SRC to the translocator SEC61C SRCPC and SRC dissociation
   2 H2O + 2 GTP + KLMA 10547 translocate 2 → H+ + 2 phosphate + 2 GDP + KLMA 10547 translocate 3  (cytoplasm)

11983. Biding of KLMA_10547-SRPC-SRC to the translocator SEC61C alternative SRCPC and SRC dissociation
   2 H2O + 2 GTP + KLMA 10547 translocate 2 → H+ + 2 phosphate + 2 GDP + KLMA 10547 translocate 3  (cytoplasm)

11984. KLMA_10559 signal peptide recognition
   KLMA 10559 peptide → KLMA 10559 translocate 1  (cytoplasm)

11985. KLMA_10559 signal peptide recognition
   KLMA 10559 translocate 1 → KLMA 10559 translocate 2  (cytoplasm)

11986. Biding of KLMA_10559-SRPC-SRC to the translocator SEC61C SRCPC and SRC dissociation
   2 H2O + 2 GTP + KLMA 10559 translocate 2 → H+ + 2 phosphate + 2 GDP + KLMA 10559 translocate 3  (cytoplasm)

11987. Biding of KLMA_10559-SRPC-SRC to the translocator SEC61C alternative SRCPC and SRC dissociation
   2 H2O + 2 GTP + KLMA 10559 translocate 2 → H+ + 2 phosphate + 2 GDP + KLMA 10559 translocate 3  (cytoplasm)

11988. KLMA_10587 folding into c
   KLMA 10587 peptide → KLMA 10587 folding  (cytoplasm)

11989. KLMA_10587 Misfolding
   KLMA 10587 folding → KLMA 10587 misfolding  (cytoplasm)

11990. KLMA_10587 Misfolding
   KLMA 10587 misfolding → KLMA 10587 subunit  (cytoplasm)

11991. r_KLMA_10587_subunit_degradation
   292 ATP + 292 H2O + KLMA 10587 subunit → 292 H+ + 292 ADP + 292 phosphate + 18 L-glycine + 14 L-serine + 19 L-glutamate + 6 L-glutamine + 11 L-aspartate + 20 L-alanine + 11 L-asparagine + 12 L-arginine + 10 L-threonine + L-cysteine + 4 L-methionine + 21 L-leucine + 16 L-valine + 20 L-isoleucine + 16 L-lysine + 6 L-proline + L-histidine + 12 L-phenylalanine + 8 L-tyrosine  (cytoplasm)

11992. KLMA_10592 folding into c
   KLMA 10592 peptide → KLMA 10592 folding  (cytoplasm)

11993. KLMA_10592 Misfolding
   KLMA 10592 folding → KLMA 10592 misfolding  (cytoplasm)

11994. KLMA_10592 Misfolding
   KLMA 10592 misfolding → KLMA 10592 subunit  (cytoplasm)

11995. r_KLMA_10592_subunit_degradation
   525 ATP + 525 H2O + KLMA 10592 subunit → 525 H+ + 525 ADP + 525 phosphate + 36 L-glycine + 26 L-serine + 32 L-glutamate + 13 L-glutamine + 21 L-aspartate + 41 L-alanine + 17 L-asparagine + 22 L-arginine + 18 L-threonine + L-cysteine + 3 L-tryptophan + 5 L-methionine + 32 L-leucine + 29 L-valine + 19 L-isoleucine + 23 L-lysine + 21 L-proline + 8 L-histidine + 19 L-phenylalanine + 19 L-tyrosine  (cytoplasm)

11996. KLMA_10598 signal peptide recognition
   KLMA 10598 peptide → KLMA 10598 translocate 1  (cytoplasm)

11997. KLMA_10598 signal peptide recognition
   KLMA 10598 translocate 1 → KLMA 10598 translocate 2  (cytoplasm)

11998. Biding of KLMA_10598-SRPC-SRC to the translocator SEC61C SRCPC and SRC dissociation
   2 H2O + 2 GTP + KLMA 10598 translocate 2 → H+ + 2 phosphate + 2 GDP + KLMA 10598 translocate 3  (cytoplasm)

11999. Biding of KLMA_10598-SRPC-SRC to the translocator SEC61C alternative SRCPC and SRC dissociation
   2 H2O + 2 GTP + KLMA 10598 translocate 2 → H+ + 2 phosphate + 2 GDP + KLMA 10598 translocate 3  (cytoplasm)

12000. KLMA_10599 signal peptide recognition
   KLMA 10599 peptide → KLMA 10599 translocate 1  (cytoplasm)

12001. KLMA_10599 signal peptide recognition
   KLMA 10599 translocate 1 → KLMA 10599 translocate 2  (cytoplasm)

12002. Biding of KLMA_10599-SRPC-SRC to the translocator SEC61C SRCPC and SRC dissociation
   2 H2O + 2 GTP + KLMA 10599 translocate 2 → H+ + 2 phosphate + 2 GDP + KLMA 10599 translocate 3  (cytoplasm)

12003. Biding of KLMA_10599-SRPC-SRC to the translocator SEC61C alternative SRCPC and SRC dissociation
   2 H2O + 2 GTP + KLMA 10599 translocate 2 → H+ + 2 phosphate + 2 GDP + KLMA 10599 translocate 3  (cytoplasm)

12004. KLMA_10633 folding into c
   KLMA 10633 peptide → KLMA 10633 folding  (cytoplasm)

12005. KLMA_10633 Misfolding
   KLMA 10633 folding → KLMA 10633 misfolding  (cytoplasm)

12006. KLMA_10633 Misfolding
   KLMA 10633 misfolding → KLMA 10633 subunit  (cytoplasm)

12007. r_KLMA_10633_subunit_degradation
   469 ATP + 469 H2O + KLMA 10633 subunit → 469 H+ + 469 ADP + 469 phosphate + 19 L-glycine + 22 L-serine + 25 L-glutamate + 10 L-glutamine + 16 L-aspartate + 35 L-alanine + 13 L-asparagine + 6 L-arginine + 22 L-threonine + 7 L-cysteine + 3 L-tryptophan + 7 L-methionine + 32 L-leucine + 25 L-valine + 27 L-isoleucine + 30 L-lysine + 24 L-proline + 13 L-histidine + 15 L-phenylalanine + 11 L-tyrosine  (cytoplasm)

12008. KLMA_10635 signal peptide recognition
   KLMA 10635 peptide → KLMA 10635 translocate 1  (cytoplasm)

12009. KLMA_10635 signal peptide recognition
   KLMA 10635 translocate 1 → KLMA 10635 translocate 2  (cytoplasm)

12010. Biding of KLMA_10635-SRPC-SRC to the translocator SEC61C SRCPC and SRC dissociation
   2 H2O + 2 GTP + KLMA 10635 translocate 2 → H+ + 2 phosphate + 2 GDP + KLMA 10635 translocate 3  (cytoplasm)

12011. Biding of KLMA_10635-SRPC-SRC to the translocator SEC61C alternative SRCPC and SRC dissociation
   2 H2O + 2 GTP + KLMA 10635 translocate 2 → H+ + 2 phosphate + 2 GDP + KLMA 10635 translocate 3  (cytoplasm)

12012. KLMA_10649 signal peptide recognition
   KLMA 10649 peptide → KLMA 10649 translocate 1  (cytoplasm)

12013. KLMA_10649 signal peptide recognition
   KLMA 10649 translocate 1 → KLMA 10649 translocate 2  (cytoplasm)

12014. Biding of KLMA_10649-SRPC-SRC to the translocator SEC61C SRCPC and SRC dissociation
   2 H2O + 2 GTP + KLMA 10649 translocate 2 → H+ + 2 phosphate + 2 GDP + KLMA 10649 translocate 3  (cytoplasm)

12015. Biding of KLMA_10649-SRPC-SRC to the translocator SEC61C alternative SRCPC and SRC dissociation
   2 H2O + 2 GTP + KLMA 10649 translocate 2 → H+ + 2 phosphate + 2 GDP + KLMA 10649 translocate 3  (cytoplasm)

12016. KLMA_10653_Post_translation_PSTA_sec_RAC_complex
   KLMA 10653 peptide → KLMA 10653 translocate 1  (cytoplasm)

12017. KLMA_10653_Post_translation_PSTA_sec_Ssa1_Ydj1_Snl1_complex
   ATP + H2O + KLMA 10653 translocate 1 → H+ + ADP + phosphate + KLMA 10653 translocate 2  (cytoplasm)

12018. KLMA_10653_Post_translation_PSTA_sec_SEC61SEC63C_complex
   KLMA 10653 translocate 2 → KLMA 10653 translocate 3  (cytoplasm)

12019. KLMA_10654_Post_translation_PSTA_sec_RAC_complex
   KLMA 10654 peptide → KLMA 10654 translocate 1  (cytoplasm)

12020. KLMA_10654_Post_translation_PSTA_sec_Ssa1_Ydj1_Snl1_complex
   ATP + H2O + KLMA 10654 translocate 1 → H+ + ADP + phosphate + KLMA 10654 translocate 2  (cytoplasm)

12021. KLMA_10654_Post_translation_PSTA_sec_SEC61SEC63C_complex
   KLMA 10654 translocate 2 → KLMA 10654 translocate 3  (cytoplasm)

12022. KLMA_10655_Post_translation_PSTA_sec_RAC_complex
   KLMA 10655 peptide → KLMA 10655 translocate 1  (cytoplasm)

12023. KLMA_10655_Post_translation_PSTA_sec_Ssa1_Ydj1_Snl1_complex
   ATP + H2O + KLMA 10655 translocate 1 → H+ + ADP + phosphate + KLMA 10655 translocate 2  (cytoplasm)

12024. KLMA_10655_Post_translation_PSTA_sec_SEC61SEC63C_complex
   KLMA 10655 translocate 2 → KLMA 10655 translocate 3  (cytoplasm)

12025. KLMA_10656 signal peptide recognition
   KLMA 10656 peptide → KLMA 10656 translocate 1  (cytoplasm)

12026. KLMA_10656 signal peptide recognition
   KLMA 10656 translocate 1 → KLMA 10656 translocate 2  (cytoplasm)

12027. Biding of KLMA_10656-SRPC-SRC to the translocator SEC61C SRCPC and SRC dissociation
   2 H2O + 2 GTP + KLMA 10656 translocate 2 → H+ + 2 phosphate + 2 GDP + KLMA 10656 translocate 3  (cytoplasm)

12028. Biding of KLMA_10656-SRPC-SRC to the translocator SEC61C alternative SRCPC and SRC dissociation
   2 H2O + 2 GTP + KLMA 10656 translocate 2 → H+ + 2 phosphate + 2 GDP + KLMA 10656 translocate 3  (cytoplasm)

12029. KLMA_10658 signal peptide recognition
   KLMA 10658 peptide → KLMA 10658 translocate 1  (cytoplasm)

12030. KLMA_10658 signal peptide recognition
   KLMA 10658 translocate 1 → KLMA 10658 translocate 2  (cytoplasm)

12031. Biding of KLMA_10658-SRPC-SRC to the translocator SEC61C SRCPC and SRC dissociation
   2 H2O + 2 GTP + KLMA 10658 translocate 2 → H+ + 2 phosphate + 2 GDP + KLMA 10658 translocate 3  (cytoplasm)

12032. Biding of KLMA_10658-SRPC-SRC to the translocator SEC61C alternative SRCPC and SRC dissociation
   2 H2O + 2 GTP + KLMA 10658 translocate 2 → H+ + 2 phosphate + 2 GDP + KLMA 10658 translocate 3  (cytoplasm)

12033. KLMA_10663 folding into c
   KLMA 10663 peptide → KLMA 10663 folding  (cytoplasm)

12034. KLMA_10663 Misfolding
   KLMA 10663 folding → KLMA 10663 misfolding  (cytoplasm)

12035. KLMA_10663 Misfolding
   KLMA 10663 misfolding → KLMA 10663 subunit  (cytoplasm)

12036. r_KLMA_10663_subunit_degradation
   197 ATP + 197 H2O + KLMA 10663 subunit → 197 H+ + 197 ADP + 197 phosphate + 12 L-glycine + 8 L-serine + 10 L-glutamate + 5 L-glutamine + 9 L-aspartate + 12 L-alanine + 5 L-asparagine + 7 L-arginine + 8 L-threonine + L-cysteine + 3 L-tryptophan + 3 L-methionine + 16 L-leucine + 11 L-valine + 10 L-isoleucine + 13 L-lysine + 7 L-proline + 2 L-histidine + 6 L-phenylalanine + 5 L-tyrosine  (cytoplasm)

12037. KLMA_10670 folding into c
   KLMA 10670 peptide → KLMA 10670 folding  (cytoplasm)

12038. KLMA_10670 Misfolding
   KLMA 10670 folding → KLMA 10670 misfolding  (cytoplasm)

12039. KLMA_10670 Misfolding
   KLMA 10670 misfolding → KLMA 10670 subunit  (cytoplasm)

12040. r_KLMA_10670_subunit_degradation
   721 ATP + 721 H2O + KLMA 10670 subunit → 721 H+ + 721 ADP + 721 phosphate + 32 L-glycine + 28 L-serine + 62 L-glutamate + 26 L-glutamine + 29 L-aspartate + 42 L-alanine + 16 L-asparagine + 35 L-arginine + 25 L-threonine + 3 L-cysteine + L-tryptophan + 11 L-methionine + 51 L-leucine + 39 L-valine + 30 L-isoleucine + 45 L-lysine + 24 L-proline + 13 L-histidine + 28 L-phenylalanine + 16 L-tyrosine  (cytoplasm)

12041. KLMA_10673 folding into c
   KLMA 10673 peptide → KLMA 10673 folding  (cytoplasm)

12042. KLMA_10673 Misfolding
   KLMA 10673 folding → KLMA 10673 misfolding  (cytoplasm)

12043. KLMA_10673 Misfolding
   KLMA 10673 misfolding → KLMA 10673 subunit  (cytoplasm)

12044. r_KLMA_10673_subunit_degradation
   214 ATP + 214 H2O + KLMA 10673 subunit → 214 H+ + 214 ADP + 214 phosphate + 14 L-glycine + 8 L-serine + 13 L-glutamate + 8 L-glutamine + 10 L-aspartate + 3 L-alanine + 8 L-asparagine + 8 L-arginine + 5 L-threonine + 5 L-cysteine + L-tryptophan + 6 L-methionine + 13 L-leucine + 11 L-valine + 9 L-isoleucine + 17 L-lysine + 6 L-proline + 12 L-phenylalanine + 9 L-tyrosine  (cytoplasm)

12045. KLMA_10677 folding into c
   KLMA 10677 peptide → KLMA 10677 folding  (cytoplasm)

12046. KLMA_10677 Misfolding
   KLMA 10677 folding → KLMA 10677 misfolding  (cytoplasm)

12047. KLMA_10677 Misfolding
   KLMA 10677 misfolding → KLMA 10677 subunit  (cytoplasm)

12048. r_KLMA_10677_subunit_degradation
   577 ATP + 577 H2O + KLMA 10677 subunit → 577 H+ + 577 ADP + 577 phosphate + 42 L-glycine + 28 L-serine + 24 L-glutamate + 16 L-glutamine + 25 L-aspartate + 42 L-alanine + 18 L-asparagine + 11 L-arginine + 24 L-threonine + 3 L-tryptophan + 3 L-methionine + 38 L-leucine + 33 L-valine + 25 L-isoleucine + 28 L-lysine + 23 L-proline + 18 L-histidine + 28 L-phenylalanine + 16 L-tyrosine  (cytoplasm)

12049. KLMA_10678_Post_translation_PSTA_sec_RAC_complex
   KLMA 10678 peptide → KLMA 10678 translocate 1  (cytoplasm)

12050. KLMA_10678_Post_translation_PSTA_sec_Ssa1_Ydj1_Snl1_complex
   ATP + H2O + KLMA 10678 translocate 1 → H+ + ADP + phosphate + KLMA 10678 translocate 2  (cytoplasm)

12051. KLMA_10678_Post_translation_PSTA_sec_SEC61SEC63C_complex
   KLMA 10678 translocate 2 → KLMA 10678 translocate 3  (cytoplasm)

12052. KLMA_10682 folding into c
   KLMA 10682 peptide → KLMA 10682 folding  (cytoplasm)

12053. KLMA_10682 Misfolding
   KLMA 10682 folding → KLMA 10682 misfolding  (cytoplasm)

12054. KLMA_10682 Misfolding
   KLMA 10682 misfolding → KLMA 10682 subunit  (cytoplasm)

12055. r_KLMA_10682_subunit_degradation
   414 ATP + 414 H2O + KLMA 10682 subunit → 414 H+ + 414 ADP + 414 phosphate + 28 L-glycine + 17 L-serine + 25 L-glutamate + 12 L-glutamine + 16 L-aspartate + 36 L-alanine + 10 L-asparagine + 9 L-arginine + 23 L-threonine + 4 L-cysteine + 2 L-tryptophan + 8 L-methionine + 24 L-leucine + 22 L-valine + 18 L-isoleucine + 23 L-lysine + 13 L-proline + 7 L-histidine + 11 L-phenylalanine + 12 L-tyrosine  (cytoplasm)

12056. KLMA_10683 folding into c
   KLMA 10683 peptide → KLMA 10683 folding  (cytoplasm)

12057. KLMA_10683 Misfolding
   KLMA 10683 folding → KLMA 10683 misfolding  (cytoplasm)

12058. KLMA_10683 Misfolding
   KLMA 10683 misfolding → KLMA 10683 subunit  (cytoplasm)

12059. r_KLMA_10683_subunit_degradation
   427 ATP + 427 H2O + KLMA 10683 subunit → 427 H+ + 427 ADP + 427 phosphate + 20 L-glycine + 14 L-serine + 27 L-glutamate + 12 L-glutamine + 18 L-aspartate + 19 L-alanine + 18 L-asparagine + 12 L-arginine + 16 L-threonine + 2 L-cysteine + 5 L-tryptophan + 3 L-methionine + 40 L-leucine + 23 L-valine + 23 L-isoleucine + 25 L-lysine + 17 L-proline + 8 L-histidine + 16 L-phenylalanine + 12 L-tyrosine  (cytoplasm)

12060. KLMA_10684 signal peptide recognition
   KLMA 10684 peptide → KLMA 10684 translocate 1  (cytoplasm)

12061. KLMA_10684 signal peptide recognition
   KLMA 10684 translocate 1 → KLMA 10684 translocate 2  (cytoplasm)

12062. Biding of KLMA_10684-SRPC-SRC to the translocator SEC61C SRCPC and SRC dissociation
   2 H2O + 2 GTP + KLMA 10684 translocate 2 → H+ + 2 phosphate + 2 GDP + KLMA 10684 translocate 3  (cytoplasm)

12063. Biding of KLMA_10684-SRPC-SRC to the translocator SEC61C alternative SRCPC and SRC dissociation
   2 H2O + 2 GTP + KLMA 10684 translocate 2 → H+ + 2 phosphate + 2 GDP + KLMA 10684 translocate 3  (cytoplasm)

12064. KLMA_10689_Post_translation_PSTB_sec_Sgt2_Get4_Get5_complex
   KLMA 10689 peptide → KLMA 10689 translocate 1  (cytoplasm)

12065. KLMA_10689_Post_translation_PSTB_sec_Get3_complex
   ATP + H2O + KLMA 10689 translocate 1 → H+ + ADP + phosphate + KLMA 10689 translocate 2  (cytoplasm)

12066. KLMA_10705 folding into c
   KLMA 10705 peptide → KLMA 10705 folding  (cytoplasm)

12067. KLMA_10705 Misfolding
   KLMA 10705 folding → KLMA 10705 misfolding  (cytoplasm)

12068. KLMA_10705 Misfolding
   KLMA 10705 misfolding → KLMA 10705 subunit  (cytoplasm)

12069. r_KLMA_10705_subunit_degradation
   287 ATP + 287 H2O + KLMA 10705 subunit → 287 H+ + 287 ADP + 287 phosphate + 12 L-glycine + 23 L-serine + 13 L-glutamate + 12 L-glutamine + 14 L-aspartate + 12 L-alanine + 11 L-asparagine + L-arginine + 9 L-threonine + L-cysteine + L-tryptophan + 2 L-methionine + 20 L-leucine + 20 L-valine + 18 L-isoleucine + 18 L-lysine + 11 L-proline + 5 L-histidine + 10 L-phenylalanine + 9 L-tyrosine  (cytoplasm)

12070. KLMA_10707 signal peptide recognition
   KLMA 10707 peptide → KLMA 10707 translocate 1  (cytoplasm)

12071. KLMA_10707 signal peptide recognition
   KLMA 10707 translocate 1 → KLMA 10707 translocate 2  (cytoplasm)

12072. Biding of KLMA_10707-SRPC-SRC to the translocator SEC61C SRCPC and SRC dissociation
   2 H2O + 2 GTP + KLMA 10707 translocate 2 → H+ + 2 phosphate + 2 GDP + KLMA 10707 translocate 3  (cytoplasm)

12073. Biding of KLMA_10707-SRPC-SRC to the translocator SEC61C alternative SRCPC and SRC dissociation
   2 H2O + 2 GTP + KLMA 10707 translocate 2 → H+ + 2 phosphate + 2 GDP + KLMA 10707 translocate 3  (cytoplasm)

12074. KLMA_10710 signal peptide recognition
   KLMA 10710 peptide → KLMA 10710 translocate 1  (cytoplasm)

12075. KLMA_10710 signal peptide recognition
   KLMA 10710 translocate 1 → KLMA 10710 translocate 2  (cytoplasm)

12076. Biding of KLMA_10710-SRPC-SRC to the translocator SEC61C SRCPC and SRC dissociation
   2 H2O + 2 GTP + KLMA 10710 translocate 2 → H+ + 2 phosphate + 2 GDP + KLMA 10710 translocate 3  (cytoplasm)

12077. Biding of KLMA_10710-SRPC-SRC to the translocator SEC61C alternative SRCPC and SRC dissociation
   2 H2O + 2 GTP + KLMA 10710 translocate 2 → H+ + 2 phosphate + 2 GDP + KLMA 10710 translocate 3  (cytoplasm)

12078. KLMA_10714 folding into c
   KLMA 10714 peptide → KLMA 10714 folding  (cytoplasm)

12079. KLMA_10714 Misfolding
   KLMA 10714 folding → KLMA 10714 misfolding  (cytoplasm)

12080. KLMA_10714 Misfolding
   KLMA 10714 misfolding → KLMA 10714 subunit  (cytoplasm)

12081. r_KLMA_10714_subunit_degradation
   412 ATP + 412 H2O + KLMA 10714 subunit → 412 H+ + 412 ADP + 412 phosphate + 19 L-glycine + 21 L-serine + 22 L-glutamate + 11 L-glutamine + 21 L-aspartate + 13 L-alanine + 16 L-asparagine + 14 L-arginine + 13 L-threonine + 8 L-cysteine + 3 L-tryptophan + 12 L-methionine + 28 L-leucine + 27 L-valine + 20 L-isoleucine + 15 L-lysine + 13 L-proline + 10 L-histidine + 13 L-phenylalanine + 19 L-tyrosine  (cytoplasm)

12082. KLMA_10717 signal peptide recognition
   KLMA 10717 peptide → KLMA 10717 translocate 1  (cytoplasm)

12083. KLMA_10717 signal peptide recognition
   KLMA 10717 translocate 1 → KLMA 10717 translocate 2  (cytoplasm)

12084. Biding of KLMA_10717-SRPC-SRC to the translocator SEC61C SRCPC and SRC dissociation
   2 H2O + 2 GTP + KLMA 10717 translocate 2 → H+ + 2 phosphate + 2 GDP + KLMA 10717 translocate 3  (cytoplasm)

12085. Biding of KLMA_10717-SRPC-SRC to the translocator SEC61C alternative SRCPC and SRC dissociation
   2 H2O + 2 GTP + KLMA 10717 translocate 2 → H+ + 2 phosphate + 2 GDP + KLMA 10717 translocate 3  (cytoplasm)

12086. KLMA_10731 folding into c
   KLMA 10731 peptide → KLMA 10731 folding  (cytoplasm)

12087. KLMA_10731 Misfolding
   KLMA 10731 folding → KLMA 10731 misfolding  (cytoplasm)

12088. KLMA_10731 Misfolding
   KLMA 10731 misfolding → KLMA 10731 subunit  (cytoplasm)

12089. r_KLMA_10731_subunit_degradation
   347 ATP + 347 H2O + KLMA 10731 subunit → 347 H+ + 347 ADP + 347 phosphate + 28 L-glycine + 15 L-serine + 21 L-glutamate + 6 L-glutamine + 17 L-aspartate + 24 L-alanine + 6 L-asparagine + 16 L-arginine + 13 L-threonine + 2 L-cysteine + 3 L-tryptophan + 6 L-methionine + 27 L-leucine + 21 L-valine + 15 L-isoleucine + 20 L-lysine + 6 L-proline + 5 L-histidine + 8 L-phenylalanine + 9 L-tyrosine  (cytoplasm)

12090. KLMA_10735 folding into c
   KLMA 10735 peptide → KLMA 10735 folding  (cytoplasm)

12091. KLMA_10735 Misfolding
   KLMA 10735 folding → KLMA 10735 misfolding  (cytoplasm)

12092. KLMA_10735 Misfolding
   KLMA 10735 misfolding → KLMA 10735 subunit  (cytoplasm)

12093. r_KLMA_10735_subunit_degradation
   282 ATP + 282 H2O + KLMA 10735 subunit → 282 H+ + 282 ADP + 282 phosphate + 17 L-glycine + 11 L-serine + 13 L-glutamate + 7 L-glutamine + 16 L-aspartate + 10 L-alanine + 5 L-asparagine + 14 L-arginine + 12 L-threonine + 5 L-cysteine + 6 L-methionine + 25 L-leucine + 13 L-valine + 19 L-isoleucine + 13 L-lysine + 10 L-proline + 3 L-histidine + 11 L-phenylalanine + 8 L-tyrosine  (cytoplasm)

12094. KLMA_10739 signal peptide recognition
   KLMA 10739 peptide → KLMA 10739 translocate 1  (cytoplasm)

12095. KLMA_10739 signal peptide recognition
   KLMA 10739 translocate 1 → KLMA 10739 translocate 2  (cytoplasm)

12096. Biding of KLMA_10739-SRPC-SRC to the translocator SEC61C SRCPC and SRC dissociation
   2 H2O + 2 GTP + KLMA 10739 translocate 2 → H+ + 2 phosphate + 2 GDP + KLMA 10739 translocate 3  (cytoplasm)

12097. Biding of KLMA_10739-SRPC-SRC to the translocator SEC61C alternative SRCPC and SRC dissociation
   2 H2O + 2 GTP + KLMA 10739 translocate 2 → H+ + 2 phosphate + 2 GDP + KLMA 10739 translocate 3  (cytoplasm)

12098. KLMA_10742 folding into c
   KLMA 10742 peptide → KLMA 10742 folding  (cytoplasm)

12099. KLMA_10742 Misfolding
   KLMA 10742 folding → KLMA 10742 misfolding  (cytoplasm)

12100. KLMA_10742 Misfolding
   KLMA 10742 misfolding → KLMA 10742 subunit  (cytoplasm)

12101. r_KLMA_10742_subunit_degradation
   659 ATP + 659 H2O + KLMA 10742 subunit → 659 H+ + 659 ADP + 659 phosphate + 43 L-glycine + 33 L-serine + 38 L-glutamate + 14 L-glutamine + 23 L-aspartate + 49 L-alanine + 28 L-asparagine + 17 L-arginine + 31 L-threonine + 3 L-cysteine + 4 L-tryptophan + 7 L-methionine + 37 L-leucine + 39 L-valine + 42 L-isoleucine + 37 L-lysine + 21 L-proline + 3 L-histidine + 22 L-phenylalanine + 17 L-tyrosine  (cytoplasm)

12102. KLMA_10747 folding into c
   KLMA 10747 peptide → KLMA 10747 folding  (cytoplasm)

12103. KLMA_10747 Misfolding
   KLMA 10747 folding → KLMA 10747 misfolding  (cytoplasm)

12104. KLMA_10747 Misfolding
   KLMA 10747 misfolding → KLMA 10747 subunit  (cytoplasm)

12105. r_KLMA_10747_subunit_degradation
   461 ATP + 461 H2O + KLMA 10747 subunit → 461 H+ + 461 ADP + 461 phosphate + 16 L-glycine + 25 L-serine + 33 L-glutamate + 13 L-glutamine + 19 L-aspartate + 23 L-alanine + 18 L-asparagine + 11 L-arginine + 15 L-threonine + 10 L-cysteine + 4 L-tryptophan + 5 L-methionine + 44 L-leucine + 23 L-valine + 16 L-isoleucine + 26 L-lysine + 16 L-proline + 8 L-histidine + 16 L-phenylalanine + 15 L-tyrosine  (cytoplasm)

12106. KLMA_10752 folding into c
   KLMA 10752 peptide → KLMA 10752 folding  (cytoplasm)

12107. KLMA_10752 Misfolding
   KLMA 10752 folding → KLMA 10752 misfolding  (cytoplasm)

12108. KLMA_10752 Misfolding
   KLMA 10752 misfolding → KLMA 10752 subunit  (cytoplasm)

12109. r_KLMA_10752_subunit_degradation
   404 ATP + 404 H2O + KLMA 10752 subunit → 404 H+ + 404 ADP + 404 phosphate + 15 L-glycine + 23 L-serine + 21 L-glutamate + 12 L-glutamine + 24 L-aspartate + 22 L-alanine + 14 L-asparagine + 11 L-arginine + 14 L-threonine + 2 L-cysteine + 2 L-tryptophan + 6 L-methionine + 39 L-leucine + 15 L-valine + 27 L-isoleucine + 24 L-lysine + 10 L-proline + 6 L-histidine + 12 L-phenylalanine + 13 L-tyrosine  (cytoplasm)

12110. KLMA_10762 signal peptide recognition
   KLMA 10762 peptide → KLMA 10762 translocate 1  (cytoplasm)

12111. KLMA_10762 signal peptide recognition
   KLMA 10762 translocate 1 → KLMA 10762 translocate 2  (cytoplasm)

12112. Biding of KLMA_10762-SRPC-SRC to the translocator SEC61C SRCPC and SRC dissociation
   2 H2O + 2 GTP + KLMA 10762 translocate 2 → H+ + 2 phosphate + 2 GDP + KLMA 10762 translocate 3  (cytoplasm)

12113. Biding of KLMA_10762-SRPC-SRC to the translocator SEC61C alternative SRCPC and SRC dissociation
   2 H2O + 2 GTP + KLMA 10762 translocate 2 → H+ + 2 phosphate + 2 GDP + KLMA 10762 translocate 3  (cytoplasm)

12114. KLMA_10763 folding into c
   KLMA 10763 peptide → KLMA 10763 folding  (cytoplasm)

12115. KLMA_10763 Misfolding
   KLMA 10763 folding → KLMA 10763 misfolding  (cytoplasm)

12116. KLMA_10763 Misfolding
   KLMA 10763 misfolding → KLMA 10763 subunit  (cytoplasm)

12117. r_KLMA_10763_subunit_degradation
   721 ATP + 721 H2O + KLMA 10763 subunit → 721 H+ + 721 ADP + 721 phosphate + 39 L-glycine + 43 L-serine + 39 L-glutamate + 15 L-glutamine + 27 L-aspartate + 47 L-alanine + 34 L-asparagine + 10 L-arginine + 39 L-threonine + 9 L-tryptophan + 11 L-methionine + 48 L-leucine + 35 L-valine + 32 L-isoleucine + 43 L-lysine + 15 L-proline + 19 L-histidine + 37 L-phenylalanine + 14 L-tyrosine  (cytoplasm)

12118. KLMA_10771 folding into c
   KLMA 10771 peptide → KLMA 10771 folding  (cytoplasm)

12119. KLMA_10771 Misfolding
   KLMA 10771 folding → KLMA 10771 misfolding  (cytoplasm)

12120. KLMA_10771 Misfolding
   KLMA 10771 misfolding → KLMA 10771 subunit  (cytoplasm)

12121. r_KLMA_10771_subunit_degradation
   510 ATP + 510 H2O + KLMA 10771 subunit → 510 H+ + 510 ADP + 510 phosphate + 25 L-glycine + 31 L-serine + 25 L-glutamate + 8 L-glutamine + 28 L-aspartate + 29 L-alanine + 23 L-asparagine + 18 L-arginine + 17 L-threonine + 8 L-cysteine + L-tryptophan + 7 L-methionine + 31 L-leucine + 35 L-valine + 33 L-isoleucine + 27 L-lysine + 10 L-proline + 11 L-histidine + 16 L-phenylalanine + 11 L-tyrosine  (cytoplasm)

12122. KLMA_10781 folding into c
   KLMA 10781 peptide → KLMA 10781 folding  (cytoplasm)

12123. KLMA_10781 Misfolding
   KLMA 10781 folding → KLMA 10781 misfolding  (cytoplasm)

12124. KLMA_10781 Misfolding
   KLMA 10781 misfolding → KLMA 10781 subunit  (cytoplasm)

12125. r_KLMA_10781_subunit_degradation
   501 ATP + 501 H2O + KLMA 10781 subunit → 501 H+ + 501 ADP + 501 phosphate + 18 L-glycine + 30 L-serine + 26 L-glutamate + 13 L-glutamine + 21 L-aspartate + 28 L-alanine + 22 L-asparagine + 16 L-arginine + 21 L-threonine + 8 L-cysteine + 5 L-tryptophan + 9 L-methionine + 41 L-leucine + 20 L-valine + 34 L-isoleucine + 20 L-lysine + 14 L-proline + 12 L-histidine + 17 L-phenylalanine + 12 L-tyrosine  (cytoplasm)

12126. KLMA_10782 signal peptide recognition
   KLMA 10782 peptide → KLMA 10782 translocate 1  (cytoplasm)

12127. KLMA_10782 signal peptide recognition
   KLMA 10782 translocate 1 → KLMA 10782 translocate 2  (cytoplasm)

12128. Biding of KLMA_10782-SRPC-SRC to the translocator SEC61C SRCPC and SRC dissociation
   2 H2O + 2 GTP + KLMA 10782 translocate 2 → H+ + 2 phosphate + 2 GDP + KLMA 10782 translocate 3  (cytoplasm)

12129. Biding of KLMA_10782-SRPC-SRC to the translocator SEC61C alternative SRCPC and SRC dissociation
   2 H2O + 2 GTP + KLMA 10782 translocate 2 → H+ + 2 phosphate + 2 GDP + KLMA 10782 translocate 3  (cytoplasm)

12130. KLMA_10783 folding into c
   KLMA 10783 peptide → KLMA 10783 folding  (cytoplasm)

12131. KLMA_10783 Misfolding
   KLMA 10783 folding → KLMA 10783 misfolding  (cytoplasm)

12132. KLMA_10783 Misfolding
   KLMA 10783 misfolding → KLMA 10783 subunit  (cytoplasm)

12133. r_KLMA_10783_subunit_degradation
   364 ATP + 364 H2O + KLMA 10783 subunit → 364 H+ + 364 ADP + 364 phosphate + 22 L-glycine + 18 L-serine + 16 L-glutamate + 10 L-glutamine + 10 L-aspartate + 28 L-alanine + 14 L-asparagine + 4 L-arginine + 19 L-threonine + 4 L-cysteine + 5 L-tryptophan + 7 L-methionine + 15 L-leucine + 32 L-valine + 13 L-isoleucine + 21 L-lysine + 13 L-proline + 5 L-histidine + 12 L-phenylalanine + 13 L-tyrosine  (cytoplasm)